One subsystem of AGORA2 Staphylococcus aureus subsp aureus USA300 TCH1516, a genome-scale metabolic model of Staphylococcus aureus subsp aureus USA300 TCH1516, version 2.01: 9 reactions and 9 genes.

1. tRNA uracil 4-sulfurtransferase
   Adenylyl-[ThiS protein] + S-sulfanylcysteine-[IscS protein] + NADPH <-> AMP + HS-[IscS protein] + NADP+ + Thiocarboxy-[ThiS protein]  (cytosol)
   Genes: 451516.9.1801_21.peg

2. thiazole phosphate synthesis
   ATP + L-cysteine + 1-deoxy-D-xylulose 5-phosphate + L-tyrosine -> 4-Hydroxy-benzyl alcohol + 4-Methyl-5-(2-phosphoethyl)-thiazole + L-alanine + AMP + CO2 + H2O + H+ + Diphosphate  (cytosol)
   Genes: unknown gene and USA300HOU_RS08635 and unknown genes
   MetaNetX MNXR69971

3. thiamine-phosphate diphosphorylase, EC 2.5.1.3
   2-Methyl-4-amino-5-hydroxymethylpyrimidine diphosphate + 4-Methyl-5-(2-phosphoethyl)-thiazole + H+ -> Diphosphate + Thiamin monophosphate  (cytosol)
   Genes: USA300HOU_RS11295
   MetaNetX MNXR55960

4. Thiamine-phosphate diphosphorylase
   2-Methyl-4-amino-5-hydroxymethylpyrimidine diphosphate + 4-Methyl-5-[2-(phosphonooxy)ethyl]-1,3-thiazole-2-carboxylate + 2 H+ <-> CO2 + Diphosphate + Thiamin monophosphate  (cytosol)
   Genes: 451516.9.2175_5.peg

5. Thiamin Pyrophosphokinase (Ec 2.7.6.2)
   ATP + Thiamin -> AMP + H+ + Thiamine diphosphate  (cytosol)
   Genes: USA300HOU_RS06145
   KEGG R00619; MetaNetX MNXR104886

6. thiaminase, EC 3.5.99.2
   H2O + Thiamin -> 4-Amino-5-hydroxymethyl-2-methylpyrimidine + 4-Methyl-5-(2-hydroxyethyl)-thiazole + H+  (cytosol)
   Genes: USA300HOU_RS11310
   MetaNetX MNXR5106

7. hydroxymethylpyrimidine kinase (ATP), EC 2.7.1.49
   4-Amino-5-hydroxymethyl-2-methylpyrimidine + ATP -> 4-Amino-2-methyl-5-phosphomethylpyrimidine + ADP + H+  (cytosol)
   Genes: USA300HOU_RS11305
   MetaNetX MNXR2985

8. phosphomethylpyrimidine kinase, EC 2.7.4.7
   4-Amino-2-methyl-5-phosphomethylpyrimidine + ATP -> 2-Methyl-4-amino-5-hydroxymethylpyrimidine diphosphate + ADP  (cytosol)
   Genes: 451516.9.2177_18.peg
   MetaNetX MNXR69768

9. hydroxyethylthiazole kinase, EC 2.7.1.50
   4-Methyl-5-(2-hydroxyethyl)-thiazole + ATP -> 4-Methyl-5-(2-phosphoethyl)-thiazole + ADP + H+  (cytosol)
   Genes: USA300HOU_RS11300
   MetaNetX MNXR2946

Genes: USA300HOU_RS11300, USA300HOU_RS11305, 451516.9.2177_18.peg, 451516.9.1801_21.peg, USA300HOU_RS08635, USA300HOU_RS06145, USA300HOU_RS11310, USA300HOU_RS11295, 451516.9.2175_5.peg

Subsystem: Thiamine metabolism